Fatty acid elongation (odd-chain) in Homo sapiens
Subsystem of blankName (saracardoso/Metabolic_Models), a genome-scale metabolic model of Homo sapiens. It holds 12 reactions and 15 genes.

- H+ + heptadecanoyl-CoA + malonyl-CoA => 3-oxononadecanoyl-CoA + CO2 + CoA in the cytosol. MAR02259 (EC 2.3.1.199), encoded by ELOVL5 or ELOVL1 or ELOVL4 or ELOVL3 or ELOVL7 or ELOVL6 or ELOVL2. PMID 10479480.
- 3-oxononadecanoyl-CoA + H+ + NADPH => 3-hydroxynonadecanoyl-CoA + NADP+ in the cytosol. MAR02260 (EC 1.1.1.330), encoded by HSD17B12. PMID 10479480.
- 3-hydroxynonadecanoyl-CoA => (2E)-nonadecenoyl-CoA + H2O in the cytosol. MAR02261 (EC 4.2.1.134), encoded by HACD3 or HIGD2A or HACD1 or HACD4 or HACD2. PMID 10479480.
- (2E)-nonadecenoyl-CoA + H+ + NADPH => NADP+ + nonadecanoyl-CoA in the cytosol. MAR02262 (EC 1.3.1.93), encoded by TECR or TECRL. PMID 10479480.
- H+ + malonyl-CoA + nonadecanoyl-CoA => 3-oxoheneicosanoyl-CoA + CO2 + CoA in the cytosol. MAR02263 (EC 2.3.1.199), encoded by ELOVL5 or ELOVL1 or ELOVL4 or ELOVL3 or ELOVL7 or ELOVL6 or ELOVL2. PMID 10479480.
- 3-oxoheneicosanoyl-CoA + H+ + NADPH => 3-hydroxyheneicosanoyl-CoA + NADP+ in the cytosol. MAR02264 (EC 1.1.1.330), encoded by HSD17B12. PMID 10479480.
- 3-hydroxyheneicosanoyl-CoA => (2E)-heneicosenoyl-CoA + H2O in the cytosol. MAR02265 (EC 4.2.1.134), encoded by HACD3 or HIGD2A or HACD1 or HACD4 or HACD2. PMID 10479480.
- (2E)-heneicosenoyl-CoA + H+ + NADPH => heneicosanoyl-CoA + NADP+ in the cytosol. MAR02266 (EC 1.3.1.93), encoded by TECR or TECRL. PMID 10479480.
- H+ + heneicosanoyl-CoA + malonyl-CoA => 3-oxotricosanoyl-CoA + CO2 + CoA in the cytosol. MAR02267 (EC 2.3.1.199), encoded by ELOVL5 or ELOVL1 or ELOVL4 or ELOVL3 or ELOVL7 or ELOVL6 or ELOVL2. PMID 10479480.
- 3-oxotricosanoyl-CoA + H+ + NADPH => 3-hydroxytricosanoyl-CoA + NADP+ in the cytosol. MAR02268 (EC 1.1.1.330), encoded by HSD17B12. PMID 10479480.
- 3-hydroxytricosanoyl-CoA => (2E)-tricosenoyl-CoA + H2O in the cytosol. MAR02269 (EC 4.2.1.134), encoded by HACD3 or HIGD2A or HACD1 or HACD4 or HACD2. PMID 10479480.
- (2E)-tricosenoyl-CoA + H+ + NADPH => NADP+ + tricosanoyl-CoA in the cytosol. MAR02270 (EC 1.3.1.93), encoded by TECR. PMID 10479480.

Genes: ELOVL5, ELOVL1, ELOVL4, ELOVL3, ELOVL7, ELOVL6, ELOVL2, HSD17B12, HACD3, HIGD2A, HACD1, HACD4, HACD2, TECR, TECRL